filtered-Reactions.tbl (DriesClose/Validation-PaRMMoSaHN): methylgallate degradation
Organism: an organism or community that the file does not name
3 reactions and 7 genes.

reaction | equation | compartment | EC | gene rule | PMID
rxn00162_c0: oxaloacetate carboxy-lyase (pyruvate-forming) | H+ + Oxaloacetate → CO2 + Pyruvate | cytosol | 1.1.1.38 | (OCPOBL_02505 and (OCPOBL_06160 or OCPOBL_20960 or OCPOBL_20965)) or OCPOBL_17460 or OCPOBL_24755 | -
rxn15044_c0: D-4-Hydroxy-2-oxoglutarate glyoxylate-lyase | (2R)-2-hydroxy-4-oxopentanedioate ⇌ Pyruvate + Glyoxalate | cytosol | 4.1.1.112, 4.1.1.3, 7.2.4.2 | (OCPOBL_02505 and (OCPOBL_06160 or OCPOBL_20960 or OCPOBL_20965)) or OCPOBL_02245 | -
rxn00736_c0: methyloxaloacetate carboxy-lyase (2-oxobutanoate-forming) | H+ + Methyloxaloacetate → CO2 + 2-Oxobutyrate | cytosol | 4.1.1.112, 4.1.1.3, 7.2.4.2 | OCPOBL_02505 and (OCPOBL_06160 or OCPOBL_20960 or OCPOBL_20965) | -

Genes: OCPOBL_02505, OCPOBL_06160, OCPOBL_20960, OCPOBL_20965, OCPOBL_17460, OCPOBL_24755, OCPOBL_02245